Exchange/demand reaction in Campylobacter jejuni subsp jejuni 140 16
Subsystem of AGORA2 Campylobacter jejuni subsp jejuni 140 16, a genome-scale metabolic model of Campylobacter jejuni subsp jejuni 140 16, version 2.01. It holds 123 reactions and 107 genes.

1. Demand for ATP, Cytosolic
   ATP + H2O -> ADP + H+ + phosphate  (cytosol)
   MetaNetX MNXR892

2. DNA replication
   -> DNA replication  (cytosol)
   Genes: (CJE4_RS02985 or WP_002920265.1) and unknown genes and (WP_002919909.1 or CJE4_RS06100) and (WP_002858822.1 or CJE4_RS05535) and CJE4_RS02810 and unknown genes and (CJE4_RS05330 or WP_002899161.1) and unknown genes and (CJE4_RS07735 or CJE4_RS04725) and (CJE4_RS05545 or WP_002868257.1) and unknown genes and WP_002851175.1 and (WP_002856575.1 or CJE4_RS05880) and CJE4_RS05540 and unknown genes and CJE4_RS03115 and CJE4_RS04555

3. Protein biosynthesis
   -> Protein biosynthesis  (cytosol)
   Genes: CJE4_RS05405 and CJE4_RS03930 and CJE4_RS04155 and CJE4_RS01380 and (WP_002851521.1 or CJE4_RS05185) and CJE4_RS05435 and CJE4_RS08090 and CJE4_RS05380 and CJE4_RS08360 and CJE4_RS05375 and CJE4_RS08105 and CJE4_RS00955 and CJE4_RS05360 and CJE4_RS05400 and CJE4_RS04020 and CJE4_RS05875 and CJE4_RS08180 and CJE4_RS07115 and CJE4_RS06300 and CJE4_RS05885 and CJE4_RS05395 and CJE4_RS03895 and CJE4_RS05780 and CJE4_RS01595 and CJE4_RS03945 and CJE4_RS02730 and CJE4_RS08600 and CJE4_RS03925 and CJE4_RS01120 and unknown gene and CJE4_RS05385 and CJE4_RS07580 and CJE4_RS03920 and CJE4_RS05070 and CJE4_RS05425 and CJE4_RS05365 and CJE4_RS05345 and CJE4_RS05430 and CJE4_RS07205 and CJE4_RS04655 and CJE4_RS04250 and unknown gene and CJE4_RS06485 and CJE4_RS05390 and CJE4_RS06870 and CJE4_RS06730 and CJE4_RS08080 and CJE4_RS08605 and CJE4_RS00970 and CJE4_RS03635 and CJE4_RS05355 and CJE4_RS04685 and unknown gene and CJE4_RS05350 and CJE4_RS04485 and CJE4_RS05420 and CJE4_RS03950 and CJE4_RS06735 and CJE4_RS05935 and CJE4_RS05945 and CJE4_RS03770 and CJE4_RS04705 and CJE4_RS07395 and CJE4_RS04160 and CJE4_RS08085 and CJE4_RS02060 and CJE4_RS05370 and CJE4_RS05065 and CJE4_RS07920 and CJE4_RS05340 and CJE4_RS08095 and (WP_002894240.1 or CJE4_RS08585) and CJE4_RS01590 and CJE4_RS06600 and CJE4_RS05415 and CJE4_RS03455 and CJE4_RS05410

4. RNA transcription
   -> RNA transcription  (cytosol)
   Genes: CJE4_RS03565 and unknown gene and CJE4_RS02970 and (WP_002852997.1 or CJE4_RS06455) and CJE4_RS03820 and CJE4_RS04700 and unknown genes and CJE4_RS08100 and (WP_002853349.1 or CJE4_RS06295) and CJE4_RS03935 and CJE4_RS03940 and CJE4_RS07565

Boundary reactions, cytosol, leaves the system: 4-Hydroxy-benzyl alcohol; 5-deoxyribose; 5-Methylthio-D-ribose; S-Adenosyl-4-methylthio-2-oxobutanoate; Sodium; Biotin; 5-Deoxyadenosine; L-homocysteine; [ThiS protein].

Boundary reactions, cytosol, both ways: 4,5-dihydroxy-2,3-pentanedione; Produced biomass; Sulfur; Thiocarboxy-[ThiS protein].

Boundary reactions, extracellular space, both ways: 2-Demethylmenaquinone 8; 7-Aminoclonazepam; chenodeoxycholate; Acetate; Adenine; 2-Oxoglutarate; L-alanyl-L-aspartate; L-alanyl-L-glutamine; L-alanyl-L-glutamate; L-alanylglycine; L-alanyl-L-histidine; L-alanyl-L-leucine; L-alanyl-L-threonine; 7-Amino Nitrozepam; L-asparagine; arsenite; arsenate; L-aspartate; benzoate; Benzamide; calcium(2+); Cadmium; L-cysteinylglycine; Chloramphenicol; Cholate; Citrate; Chloride; Carbon dioxide; Co2+; Cu2+; L-cysteine; Clonazepam; deoxycholic acid; glycochenodeoxycholate; Dimethyl sulfide; Dimethyl sulfoxide; Fe2+; Fe3+; Ferrichrome; Fumarate; glycolaldehyde; glycocholate; L-glutamate; Glycine; Glycyl-L-asparagine; Glycyl-L-aspartate; Glycerol; Gly-Cys; Glycyl-L-glutamine; Glycyl-L-glutamate; Glycylleucine; Glycyl-L-methionine; Glycylphenylalanine; Glycylproline; Glycyl-L-tyrosine; proton; Water; Hg2+; L-isoleucine; potassium; D-lactate; L-lactate; L-leucine; L-malate; methanol; D-Methionine; L-methionine; L-methionyl-L-alanine; L-methionine-R-sulfoxide; L-Methionine Sulfoxide; magnesium; Mn2+; Menaquinone 8; Sodium; Nicotinate; Nicotinamide; Nitrosochloramphenicol; Ammonium; NMN; Nitrite; Nitrate; Nitrazepam, Benzalin, Neozepam; O2; Lead; p-Cresol; Protoheme; hydrogenphosphate; Pimelate; (R)-Pantothenate; Diphosphate; L-proline; Pyruvate; Riboflavin; L-serine; sulfate; Spermidine; Succinate; Taurine; taurocholate; taurochenodeoxycholate; Taurodeoxycholic acid; Thiamin; trimethylamine; Trimethylamine N-oxide; L-valine; Zinc.

Genes: CJE4_RS02985, WP_002920265.1, WP_002919909.1, CJE4_RS06100, WP_002858822.1, CJE4_RS05535, CJE4_RS02810, CJE4_RS05330, WP_002899161.1, CJE4_RS07735, CJE4_RS04725, CJE4_RS05545, WP_002868257.1, WP_002851175.1, WP_002856575.1, CJE4_RS05880, CJE4_RS05540, CJE4_RS03115, CJE4_RS04555, CJE4_RS05405, CJE4_RS03930, CJE4_RS04155, CJE4_RS01380, WP_002851521.1, CJE4_RS05185, CJE4_RS05435, CJE4_RS08090, CJE4_RS05380, CJE4_RS08360, CJE4_RS05375, CJE4_RS08105, CJE4_RS00955, CJE4_RS05360, CJE4_RS05400, CJE4_RS04020, CJE4_RS05875, CJE4_RS08180, CJE4_RS07115, CJE4_RS06300, CJE4_RS05885, CJE4_RS05395, CJE4_RS03895, CJE4_RS05780, CJE4_RS01595, CJE4_RS03945, CJE4_RS02730, CJE4_RS08600, CJE4_RS03925, CJE4_RS01120, CJE4_RS05385, CJE4_RS07580, CJE4_RS03920, CJE4_RS05070, CJE4_RS05425, CJE4_RS05365, CJE4_RS05345, CJE4_RS05430, CJE4_RS07205, CJE4_RS04655, CJE4_RS04250, CJE4_RS06485, CJE4_RS05390, CJE4_RS06870, CJE4_RS06730, CJE4_RS08080, CJE4_RS08605, CJE4_RS00970, CJE4_RS03635, CJE4_RS05355, CJE4_RS04685, CJE4_RS05350, CJE4_RS04485, CJE4_RS05420, CJE4_RS03950, CJE4_RS06735, CJE4_RS05935, CJE4_RS05945, CJE4_RS03770, CJE4_RS04705, CJE4_RS07395, CJE4_RS04160, CJE4_RS08085, CJE4_RS02060, CJE4_RS05370, CJE4_RS05065, CJE4_RS07920, CJE4_RS05340, CJE4_RS08095, WP_002894240.1, CJE4_RS08585, CJE4_RS01590, CJE4_RS06600, CJE4_RS05415, CJE4_RS03455, CJE4_RS05410, CJE4_RS03565, CJE4_RS02970, WP_002852997.1, CJE4_RS06455, CJE4_RS03820, CJE4_RS04700, CJE4_RS08100, WP_002853349.1, CJE4_RS06295, CJE4_RS03935, CJE4_RS03940, CJE4_RS07565